One subsystem of HOT1A3_ProkkaAnnotation_nogap_model_SEED_model (wosnat/HOT1A3-model), a genome-scale metabolic model of an organism or community that the file does not name: 47 reactions and 10 genes.
The model file names no subsystems; reactions are grouped by the subsystem or pathway that their identifiers have in BiGG, VMH, KEGG or MetaCyc, so a group may be only a fragment of its pathway.

reaction | equation | compartment | EC | gene rule | PMID
H2Ot5 | H2O [extracellular_0] <=> H2O [cytosol_0] | several | - | unknown gene | -
NAD(P) transhydrogenase (periplasm) | NADH [cytosol_0] + NADP [cytosol_0] + 2 H+ [extracellular_0] => NAD [cytosol_0] + NADPH [cytosol_0] + 2 H+ [cytosol_0] | several | 1.6.1.1 | ACZ81_RS08905 or ACZ81_RS16255 | -
phosphate transporting ATPase | H2O [cytosol_0] + ATP [cytosol_0] + Phosphate [extracellular_0] => ADP [cytosol_0] + 2 Phosphate [cytosol_0] + H+ [cytosol_0] | several | 3.6.3.27, 3.A.1.7.-, 7.3.2.1 | ACZ81_RS04035 | -
O2 transport via diffusion | O2 [extracellular_0] => O2 [cytosol_0] | several | - | unknown gene | -
CO2 transporter via diffusion | CO2 [extracellular_0] <=> CO2 [cytosol_0] | several | - | unknown gene | -
D glucose transport via PEP Pyr PTS | Phosphoenolpyruvate [cytosol_0] + D-Glucose [extracellular_0] => D-glucose-6-phosphate [cytosol_0] + Pyruvate [cytosol_0] | several | - | unknown gene | -
cytochrome-c oxidase (2 protons translocated) | 0.5 O2 [cytosol_0] + 4 H+ [cytosol_0] + 2 Cytochrome c2+ [cytosol_0] => H2O [cytosol_0] + 2 H+ [extracellular_0] + 2 Cytochrome c3+ [cytosol_0] | several | 1.9.3.1 | ACZ81_RS10375 or ACZ81_RS19565 or ACZ81_RS19555 | -
cytochrome-c peroxidase | H2O2 [cytosol_0] + 2 H+ [cytosol_0] + 2 Cytochrome c2+ [extracellular_0] <=> 2 H2O [cytosol_0] + 2 Cytochrome c3+ [extracellular_0] | several | 1.11.1.5 | ACZ81_RS04440 | -
Mg2 plus importing ATPase | H2O [cytosol_0] + ATP [cytosol_0] + Mg [extracellular_0] => ADP [cytosol_0] + Phosphate [cytosol_0] + H+ [cytosol_0] + Mg [cytosol_0] | several | 3.6.3.2, 7.2.2.m | unknown gene | -
Na plus transporting ATPase | H2O [cytosol_0] + ATP [cytosol_0] + Na+ [cytosol_0] => ADP [cytosol_0] + Phosphate [cytosol_0] + H+ [cytosol_0] + Na+ [extracellular_0] | several | 3.6.3.7, 7.2.2.1, 7.2.2.3 | ACZ81_RS15915 or ACZ81_RS04605 or ACZ81_RS04600 | -
ATP phosphohydrolase ferric ion transporting | H2O [cytosol_0] + ATP [cytosol_0] + fe3 [extracellular_0] => ADP [cytosol_0] + Phosphate [cytosol_0] + H+ [cytosol_0] + fe3 [cytosol_0] | several | 3.6.3.30, 7.2.2.e | unknown gene | -
cytochrome-c oxidase (H+/e- = 2) | 0.5 O2 [cytosol_0] + 6 H+ [cytosol_0] + 2 Cytochrome c2+ [cytosol_0] => H2O [cytosol_0] + 4 H+ [extracellular_0] + 2 Cytochrome c3+ [cytosol_0] | several | 1.9.3.1 | ACZ81_RS19555 or ACZ81_RS19565 or ACZ81_RS10375 | -
Methanol diffusion | Methanol [extracellular_0] <=> Methanol [cytosol_0] | several | - | unknown gene | -
Branched chain amino acid:H+ symporter (Leucine) | L-Leucine [extracellular_0] + H+ [extracellular_0] <=> H+ [cytosol_0] + L-Leucine [cytosol_0] | several | - | unknown gene | -
PHEt6 | L-Phenylalanine [extracellular_0] + H+ [extracellular_0] <=> H+ [cytosol_0] + L-Phenylalanine [cytosol_0] | several | 2.A.3.1.- | unknown gene | -
TYRt6 | L-Tyrosine [extracellular_0] + H+ [extracellular_0] <=> L-Tyrosine [cytosol_0] + H+ [cytosol_0] | several | 2.A.3.1.- | unknown gene | -
Heme transport via ABC system | ATP [cytosol_0] + H2O [cytosol_0] + Heme [extracellular_0] <=> H+ [cytosol_0] + ADP [cytosol_0] + Phosphate [cytosol_0] + Heme [cytosol_0] | several | - | unknown gene | -
HISt2 | H+ [extracellular_0] + L-Histidine [extracellular_0] <=> H+ [cytosol_0] + L-Histidine [cytosol_0] | several | - | unknown gene | -
Pantothenate reversible transport via proton symport | PAN [extracellular_0] + H+ [extracellular_0] <=> H+ [cytosol_0] + PAN [cytosol_0] | several | - | unknown gene | -
Pyridoxal transport | Pyridoxal [extracellular_0] <=> Pyridoxal [cytosol_0] | several | - | unknown gene | -
L-cysteine reversible transport via proton symport | L-Cysteine [extracellular_0] + H+ [extracellular_0] <=> L-Cysteine [cytosol_0] + H+ [cytosol_0] | several | - | unknown gene | -
S adenosylmethionine permease SAM3 | H+ [extracellular_0] + S-Adenosyl-L-methionine [extracellular_0] <=> S-Adenosyl-L-methionine [cytosol_0] + H+ [cytosol_0] | several | - | unknown gene | -
THRt2 | H+ [extracellular_0] + L-Threonine [extracellular_0] <=> L-Threonine [cytosol_0] + H+ [cytosol_0] | several | - | unknown gene | -
glycine transport in/out via proton symport | Glycine [extracellular_0] + H+ [extracellular_0] <=> Glycine [cytosol_0] + H+ [cytosol_0] | several | 2.A.3.1.- | unknown gene | -
folate transport via proton simport | Folate [extracellular_0] + H+ [extracellular_0] <=> H+ [cytosol_0] + Folate [cytosol_0] | several | - | unknown gene | -
L-asparagine transport in via proton symport | H+ [extracellular_0] + L-Asparagine [extracellular_0] <=> L-Asparagine [cytosol_0] + H+ [cytosol_0] | several | - | unknown gene | -
SERt2 | H+ [extracellular_0] + L-Serine [extracellular_0] <=> H+ [cytosol_0] + L-Serine [cytosol_0] | several | 2.A.42.-.- | unknown gene | -
GLUt2 | L-Glutamate [extracellular_0] + H+ [extracellular_0] <=> H+ [cytosol_0] + L-Glutamate [cytosol_0] | several | - | unknown gene | -
L-glutamine reversible transport via proton symport | L-Glutamine [extracellular_0] + H+ [extracellular_0] <=> L-Glutamine [cytosol_0] + H+ [cytosol_0] | several | - | unknown gene | -
L-proline transport in via proton symport | L-Proline [extracellular_0] + H+ [extracellular_0] <=> H+ [cytosol_0] + L-Proline [cytosol_0] | several | - | unknown gene | -
ARGt2 | H+ [extracellular_0] + L-Arginine [extracellular_0] <=> L-Arginine [cytosol_0] + H+ [cytosol_0] | several | - | unknown gene | -
riboflavin transport in via proton symport | H+ [extracellular_0] + Riboflavin [extracellular_0] <=> Riboflavin [cytosol_0] + H+ [cytosol_0] | several | - | unknown gene | -
Transport of putrescine extracellular | Putrescine [extracellular_0] + H+ [extracellular_0] <=> H+ [cytosol_0] + Putrescine [cytosol_0] | several | - | unknown gene | -
Nicotinate transport Plasma membrane | Niacin [extracellular_0] <=> Niacin [cytosol_0] | several | - | unknown gene | -
L-methionine reversible transport via proton symport | L-Methionine [extracellular_0] + H+ [extracellular_0] <=> H+ [cytosol_0] + L-Methionine [cytosol_0] | several | - | unknown gene | -
Thiamine transporter | H+ [extracellular_0] + Thiamin [extracellular_0] <=> H+ [cytosol_0] + Thiamin [cytosol_0] | several | - | unknown gene | -
L-alanine transport in via proton symport | L-Alanine [extracellular_0] + H+ [extracellular_0] <=> H+ [cytosol_0] + L-Alanine [cytosol_0] | several | - | unknown gene | -
L-valine transport in via proton symport | L-Valine [extracellular_0] + H+ [extracellular_0] <=> H+ [cytosol_0] + L-Valine [cytosol_0] | several | - | unknown gene | -
L lysine transport out via proton antiport reversible | L-Lysine [cytosol_0] + H+ [extracellular_0] <=> H+ [cytosol_0] + L-Lysine [extracellular_0] | several | - | unknown gene | -
L-tryptophan transport in via proton symport | H+ [extracellular_0] + L-Tryptophan [extracellular_0] <=> H+ [cytosol_0] + L-Tryptophan [cytosol_0] | several | 2.A.3.1.- | unknown gene | -
spermidine transport in via proton antiport | Spermidine [cytosol_0] + H+ [extracellular_0] <=> H+ [cytosol_0] + Spermidine [extracellular_0] | several | - | unknown gene | -
Branched chain amino acid:H+ symporter (Isoleucine) | L-Isoleucine [extracellular_0] + H+ [extracellular_0] <=> H+ [cytosol_0] + L-Isoleucine [cytosol_0] | several | - | unknown gene | -
Aspartate-H+ symport | H+ [extracellular_0] + L-Aspartate [extracellular_0] <=> L-Aspartate [cytosol_0] + H+ [cytosol_0] | several | - | unknown gene | -
Cob(1)alamin transport via ABC system (periplasm) | Cbl [extracellular_0] + H2O [cytosol_0] + ATP [cytosol_0] <=> Phosphate [cytosol_0] + Cbl [cytosol_0] + H+ [cytosol_0] + ADP [cytosol_0] | several | 3.6.3.33 | unknown gene | -
Biotin uptake | BIOT [extracellular_0] + H+ [extracellular_0] <=> H+ [cytosol_0] + BIOT [cytosol_0] | several | - | unknown gene | -
cytochrome-bd oxidase (2 protons translocated) | 4 H+ [cytosol_0] + 0.5 O2 [cytosol_0] + cytochrome-bd-red [cytosol_0] => cytochrome-bd-ox [cytosol_0] + H2O [cytosol_0] + 2 H+ [extracellular_0] | several | - | unknown gene | -
cytochrome-bd reductase (ubiquinol: 2 protons) | cytochrome-bd-ox [cytosol_0] + Ubiquinol-8 [cytosol_0] => 2 H+ [extracellular_0] + Ubiquinone-8 [cytosol_0] + cytochrome-bd-red [cytosol_0] | several | - | unknown gene | -

Subsystem: Transport